Phenylobacterium-zucineum (paromita98/RECONSTRUCTION-OF-GENOME-SCALE-METABOLIC-MODEL): NAD de novo biosynthesis IV (anaerobic)
Organism: Phenylobacterium zucineum
6 reactions and 1 gene.

1. ATP:nicotinamide-nucleotide adenylyltransferase, EC 2.7.7.18
   ATP + Nicotinamide ribonucleotide <-> NAD + PPi  (cytosol)

2. glycerone phosphate:iminosuccinate alkyltransferase (cyclizing), EC 2.5.1.72
   Iminoaspartate + Glycerone-phosphate -> 2 H2O + Phosphate + Quinolinate  (cytosol)
   Genes: NC_011144_1_2997305_2998201

3. Nicotinate-nucleotide:pyrophosphate phosphoribosyltransferase (carboxylating), EC 2.4.2.19
   H+ + PRPP + Quinolinate -> CO2 + PPi + Nicotinate ribonucleotide  (cytosol)

4. ATP:nicotinamide-nucleotide adenylyltransferase, EC 2.7.7.18
   ATP + Nicotinate ribonucleotide <-> PPi + Deamido-NAD  (cytosol)

5. deamido-NAD+:ammonia ligase (AMP-forming), EC 6.3.5.1
   NH3 + ATP + Deamido-NAD -> 2 H+ + NAD + AMP + PPi  (cytosol)

6. Deamido-NAD+:L-glutamine amido-ligase (AMP-forming), EC 6.3.5.1
   H2O + ATP + L-Glutamine + Deamido-NAD -> 2 H+ + NAD + L-Glutamate + AMP + PPi  (cytosol)